Path2Models BMID000000141126: Selenocompound metabolism
Organism: Propionibacterium freudenreichii subsp. shermanii (strain ATCC 9614 / CIP 103027 / CIRM-BIA1)
10 reactions and 8 genes.
The model assigns no subsystems; reactions are grouped by the KEGG pathway of their KEGG reaction, so a group may be only a fragment of its pathway. Arrows are two-way because the pipeline did not curate directions.

1. Hydrogen selenide:NADP+ oxidoreductase, EC 1.8.1.2, 1.8.1.9
   2 H(+) + 3 H2O + 3 NADP(+) + hydrogen selenide ⇌ 5 H(+) + selenous acid + 3 NADPH  (intracellular)
   Genes: PFREUD_24100

2. L-selenocysteine selenide-lyase (L-alanine-forming), EC 4.4.1.16
   H(+) + L-alanine zwitterion + an oxidized electron acceptor + hydrogen selenide ⇌ AH2 + L-selenocysteine zwitterion  (intracellular)
   Genes: PFREUD_14940

3. O-phosphorylhomoserine:selenocysteine Se-(3-amino-3-carboxypropyl)transferase, EC 2.5.1.-, 2.5.1.48
   H(+) + O-phosphonato-L-homoserine(2-) + L-selenocysteine zwitterion ⇌ H(+) + L-selenocystathionine + phosphate  (intracellular)
   Genes: PFREUD_18590

4. O4-succinyl-L-homoserine:L-selenocysteine Se-(3-amino-3-carboxypropyl)transferase, EC 2.5.1.48
   H(+) + L-selenocystathionine + succinate(2-) ⇌ L-selenocysteine zwitterion + O-succinyl-L-homoserinate(1-)  (intracellular)
   Genes: PFREUD_18590

5. Selenocystathionine L-homocysteine-lyase (deaminating), EC 4.4.1.8
   2 H(+) + NH4(+) + pyruvate + selenohomocysteine ⇌ 2 H(+) + L-selenocystathionine + H2O  (intracellular)
   Genes: PFREUD_22880

6. ATP:selenate adenylyltransferase, EC 2.7.7.4
   2 H(+) + selenic acid + ATP ⇌ 2 H(+) + diphosphate(3-) + adenosine 5'-phosphoselenate  (intracellular)
   Genes: PFREUD_21640 or PFREUD_21650

7. Selenomethionine:tRNAMet ligase (AMP-forming), EC 6.1.1.10
   diphosphate(3-) + AMP + Sem-tRNA(Met) ⇌ L-selenomethionine + ATP + tRNA(Met)  (intracellular)
   Genes: PFREUD_06960

8. 5-methyltetrahydropteroyltri-L-glutamate:L-selenohomocysteine Se-methyltransferase, EC 2.1.1.13, 2.1.1.14
   5 H(+) + L-selenomethionine + tetrahydropteroyltri-L-glutamate(4-) ⇌ 5 H(+) + selenohomocysteine + 5-methyltetrahydropteroyltri-L-glutamate(4-)  (intracellular)
   Genes: PFREUD_11340

9. Se-methyl-L-selenocysteine methaneselenol-lyase (deaminating; pyruvate-forming), EC 4.4.1.16
   H2O + Se-methyl-L-selenocysteine zwitterion ⇌ NH4(+) + pyruvate + methylselenol  (intracellular)
   Genes: PFREUD_14940

10. methaneselenol:NADP+ oxidoreductase, EC 1.8.1.9
   2 H2O + 2 NADP(+) + methylselenol ⇌ 2 H(+) + Methylselenic acid + 2 NADPH  (intracellular)
   Genes: PFREUD_24100